Omega-6 fatty acid metabolism in Homo sapiens
Subsystem of blankName (saracardoso/Metabolic_Models), a genome-scale metabolic model of Homo sapiens. It holds 39 reactions and 38 genes.

- H+ + linoleoyl-CoA + NADPH + O2 => gamma-linolenoyl-CoA + 2 H2O + NADP+ in the cytosol. MAR02368 (EC 1.14.19.3), encoded by FADS2 or FADS1 or FADS3. Closed in the default model.
- gamma-linolenoyl-CoA + H+ + malonyl-CoA => 3-oxo-dihomo-gamma-linolenoyl-CoA + CO2 + CoA in the cytosol. MAR02371 (EC 2.3.1.199), encoded by ELOVL5 or ELOVL1 or ELOVL4 or ELOVL3 or ELOVL7 or ELOVL6 or ELOVL2. PMID 10970790, 10970790.
- 3-oxo-dihomo-gamma-linolenoyl-CoA + H+ + NADPH => 3(S)-hydroxy-dihomo-gamma-linolenoyl-CoA + NADP+ in the cytosol. MAR02374, no gene assigned.
- 3(S)-hydroxy-dihomo-gamma-linolenoyl-CoA => H2O + trans-2-cis,cis,cis-8,11,14-eicosatetraenoyl-CoA in the cytosol. MAR02376, no gene assigned.
- H+ + NADPH + trans-2-cis,cis,cis-8,11,14-eicosatetraenoyl-CoA => dihomo-gamma-linolenoyl-CoA + NADP+ in the cytosol. MAR02378 (EC 1.3.1.93), encoded by TECR or TECRL. PMID 10970790, 10970790.
- dihomo-gamma-linolenoyl-CoA + H+ + NADPH + O2 => arachidonyl-CoA + 2 H2O + NADP+ in the cytosol. MAR02380 (EC 1.14.19.-), encoded by FADS2 or FADS1 or FADS3. Closed in the default model.
- arachidonyl-CoA + H+ + malonyl-CoA => 3-oxo-docosa-7,10,13,16-all-cis-tetraenoyl-CoA + CO2 + CoA in the cytosol. MAR02383 (EC 2.3.1.199), encoded by ELOVL5 or ELOVL1 or ELOVL4 or ELOVL3 or ELOVL7 or ELOVL6 or ELOVL2. PMID 10970790, 10970790. Closed in the default model.
- 3-oxo-docosa-7,10,13,16-all-cis-tetraenoyl-CoA + H+ + NADPH => 3(S)-hydroxy-docosa-7,10,13,16-all-cis-tetraenoyl-CoA + NADP+ in the cytosol. MAR02387 (EC 1.1.1.330), encoded by HSD17B12. PMID 10970790, 10970790. Closed in the default model.
- 3(S)-hydroxy-docosa-7,10,13,16-all-cis-tetraenoyl-CoA => (2E,7Z,10Z,13Z,16Z)-docosapentaenoyl-CoA + H2O in the cytosol. MAR02389 (EC 4.2.1.134), encoded by HACD3 or HIGD2A or HACD1 or HACD4 or HACD2. PMID 10970790, 10970790. Closed in the default model.
- (2E,7Z,10Z,13Z,16Z)-docosapentaenoyl-CoA + H+ + NADPH => (7Z,10Z,13Z,16Z)-docosatetraenoyl-CoA + NADP+ in the cytosol. MAR02391, no gene assigned. Closed in the default model.
- (7Z,10Z,13Z,16Z)-docosatetraenoyl-CoA + H+ + NADPH + O2 => (4Z,7Z,10Z,13Z,16Z)-docosapentaenoyl-CoA + 2 H2O + NADP+ in the cytosol. MAR02393, no gene assigned. Closed in the default model.
- (7Z,10Z,13Z,16Z)-docosatetraenoyl-CoA + H+ + malonyl-CoA => 3-oxo-tetracosa-9,12,15,18-all-cis-tetraenoyl-CoA + CO2 + CoA in the cytosol. MAR02395 (EC 2.3.1.199), encoded by ELOVL5 or ELOVL1 or ELOVL4 or ELOVL3 or ELOVL7 or ELOVL6 or ELOVL2.
- 3-oxo-tetracosa-9,12,15,18-all-cis-tetraenoyl-CoA + H+ + NADPH => 3(S)-hydroxy-tetracosa-12,15,18,21-all-cis-tetraenoyl-CoA + NADP+ in the cytosol. MAR02397 (EC 1.1.1.330), encoded by HSD17B12. PMID 10970790, 10970790.
- 3(S)-hydroxy-tetracosa-12,15,18,21-all-cis-tetraenoyl-CoA => 2-trans-9,12,15,18-all-cis-tetracosapentaenoyl-CoA + H2O in the cytosol. MAR02399 (EC 4.2.1.134), encoded by HACD3 or HIGD2A or HACD1 or HACD4 or HACD2. PMID 10970790, 10970790.
- 2-trans-9,12,15,18-all-cis-tetracosapentaenoyl-CoA + H+ + NADPH => (9Z,12Z,15Z,18Z)-tetracosatetraenoyl-CoA + NADP+ in the cytosol. MAR02401 (EC 1.3.1.93), encoded by TECR or TECRL. PMID 10970790, 10970790.
- (9Z,12Z,15Z,18Z)-tetracosatetraenoyl-CoA + H+ + NADPH + O2 => (6Z,9Z,12Z,15Z,18Z)-tetracosapentaenoyl-CoA + 2 H2O + NADP+ in the cytosol. MAR02403, no gene assigned.
- dihomo-gamma-linolenoyl-CoA + H+ + malonyl-CoA => 3-oxo-docosa-cis,cis,cis-10,13,16-trienoyl-CoA + CO2 + CoA in the cytosol. MAR02415 (EC 2.3.1.199), encoded by ELOVL5 or ELOVL1 or ELOVL4 or ELOVL3 or ELOVL7 or ELOVL6 or ELOVL2. PMID 10970790, 10970790.
- 3-oxo-docosa-cis,cis,cis-10,13,16-trienoyl-CoA + H+ + NADPH => 3(S)-hydroxy-10,13,16-all-cis-docosatrienoyl-CoA + NADP+ in the cytosol. MAR02417 (EC 1.1.1.330), encoded by HSD17B12. PMID 10970790, 10970790.
- 3(S)-hydroxy-10,13,16-all-cis-docosatrienoyl-CoA => H2O + trans,cis,cis,cis-2,10,13,16-docosatetraenoyl-CoA in the cytosol. MAR02419 (EC 4.2.1.134), encoded by HACD3 or HIGD2A or HACD1 or HACD4 or HACD2. PMID 10970790, 10970790.
- H+ + NADPH + trans,cis,cis,cis-2,10,13,16-docosatetraenoyl-CoA => 10,13,16-docosatrienoyl-CoA + NADP+ in the cytosol. MAR02421 (EC 1.3.1.93), encoded by TECR or TECRL. PMID 10970790, 10970790.
- (6Z,9Z,12Z,15Z,18Z)-tetracosapentaenoyl-CoA + O2 => H2O2 + trans-2-all-cis-6,9,12,15,18-tetracosahexaenoyl-CoA in the peroxisome. MAR02408 (EC 1.3.3.6), encoded by ACOX3 or ACOX1. PMID 11734209, 11734209.
- H2O + trans-2-all-cis-6,9,12,15,18-tetracosahexaenoyl-CoA => 3(S)-hydroxy-tetracosa-6,9,12,15,18-all-cis-pentaenoyl-CoA in the peroxisome. MAR02409 (EC 4.2.1.17), encoded by HADHA and EHHADH and ECI1 and ECI2. PMID 11734209, 11734209.
- 3(S)-hydroxy-tetracosa-6,9,12,15,18-all-cis-pentaenoyl-CoA + NAD+ => 3-oxo-all-cis-6,9,12,15,18-tetracosapentaenoyl-CoA + H+ + NADH in the peroxisome. MAR02410 (EC 1.1.1.35, 1.1.1.211), encoded by ACAA1 and EHHADH and HSD17B4. PMID 11734209, 11734209.
- 3-oxo-all-cis-6,9,12,15,18-tetracosapentaenoyl-CoA + CoA => (4Z,7Z,10Z,13Z,16Z)-docosapentaenoyl-CoA + acetyl-CoA in the peroxisome. MAR02411 (EC 2.3.1.16), encoded by ACAA1 and MYO5B. PMID 11734209, 11734209.
- H+ + linoleoyl-CoA + malonyl-CoA => 3-oxoeicosa-cis,cis-11,14-dienoyl-CoA + CO2 + CoA in the cytosol. MAR02423 (EC 2.3.1.199), encoded by ELOVL5 or ELOVL1 or ELOVL4 or ELOVL3 or ELOVL7 or ELOVL6 or ELOVL2. PMID 10970790, 10970790.
- 3-oxoeicosa-cis,cis-11,14-dienoyl-CoA + H+ + NADPH => (3S)-hydroxy-eicosa-cis,cis-11,14-dienoyl-CoA + NADP+ in the cytosol. MAR02426 (EC 1.1.1.330), encoded by HSD17B12. PMID 10970790, 10970790.
- (3S)-hydroxy-eicosa-cis,cis-11,14-dienoyl-CoA => H2O + trans,cis,cis-2,11,14-eicosatrienoyl-CoA in the cytosol. MAR02428 (EC 4.2.1.134), encoded by HACD3 or HIGD2A or HACD1 or HACD4 or HACD2. PMID 10970790, 10970790.
- H+ + NADPH + trans,cis,cis-2,11,14-eicosatrienoyl-CoA => (11Z,14Z)-eicosadienoyl-CoA + NADP+ in the cytosol. MAR02430 (EC 1.3.1.93), encoded by TECR or TECRL. PMID 10970790, 10970790.
- (11Z,14Z)-eicosadienoyl-CoA + H+ + malonyl-CoA => 3-oxodocasa-cis,cis-13,16-dienoyl-CoA + CO2 + CoA in the cytosol. MAR02433 (EC 2.3.1.199), encoded by ELOVL5 or ELOVL1 or ELOVL4 or ELOVL3 or ELOVL7 or ELOVL6 or ELOVL2. PMID 10970790, 10970790.
- 3-oxodocasa-cis,cis-13,16-dienoyl-CoA + H+ + NADPH => (3S)-hydroxy-docasa-cis,cis-13,16-dienoyl-CoA + NADP+ in the cytosol. MAR02434 (EC 1.1.1.330), encoded by HSD17B12. PMID 10970790, 10970790.
- (3S)-hydroxy-docasa-cis,cis-13,16-dienoyl-CoA => H2O + trans,cis,cis-2,13,16-docasatrienoyl-CoA in the cytosol. MAR02435 (EC 4.2.1.134), encoded by HACD3 or HIGD2A or HACD1 or HACD4 or HACD2. PMID 10970790, 10970790.
- H+ + NADPH + trans,cis,cis-2,13,16-docasatrienoyl-CoA => (13Z,16Z)-docosadienoyl-CoA + NADP+ in the cytosol. MAR02436 (EC 1.3.1.93), encoded by TECR or TECRL. PMID 10970790, 10970790.
- FAD + gamma-linolenoyl-CoA => (2E,6Z,9Z,12Z)-octadecatetraenoyl-CoA + FADH2 in the mitochondria. MAR03452 (EC 1.3.8.7, 1.3.8.8, 1.3.8.9, 1.3.99.-), encoded by ACADVL or ACADL or ACADM or ACAD9. PMID 10407780, 7775433.
- (2E,6Z,9Z,12Z)-octadecatetraenoyl-CoA + H2O => 3(S)-hydroxy-(6Z,9Z,12Z)-octadecatrienoyl-CoA in the mitochondria. MAR03453 (EC 4.2.1.17), encoded by HADHA and EHHADH and ECHS1. PMID 10407780, 7775433.
- 3(S)-hydroxy-(6Z,9Z,12Z)-octadecatrienoyl-CoA + NAD+ <=> 3-oxo-(6Z,9Z,12Z)-octadecatrienoyl-CoA + H+ + NADH in the mitochondria. MAR03454 (EC 1.1.1.35, 1.1.1.211), encoded by HSD17B10 and HADHA and HADH. PMID 10407780, 7775433.
- (4Z,7Z,10Z)-hexadecatrienoyl-CoA + acetyl-CoA <=> 3-oxo-(6Z,9Z,12Z)-octadecatrienoyl-CoA + CoA in the mitochondria. MAR03455 (EC 2.3.1.16, 1.1.1.211), encoded by HADHA and HADHB and ACAA2. PMID 10407780, 7775433.
- (4Z,7Z,10Z)-hexadecatrienoyl-CoA + O2 => (2E,4Z,7Z,10Z)-hexadecatetraenoyl-CoA + H2O2 in the mitochondria. MAR03456 (EC 1.3.8.7, 1.3.8.8, 1.3.8.9, 1.3.99.-), encoded by ACADVL or ACADL or ACADM or ACAD9. PMID 10407780, 7775433.
- (2E,4Z,7Z,10Z)-hexadecatetraenoyl-CoA + H+ + NADPH <=> (3Z,7Z,10Z)-hexadecatrienoyl-CoA + NADP+ in the mitochondria. MAR03457 (EC 1.3.1.34), encoded by DECR1 or DECR2. PMID 10407780, 7775433.
- (3Z,7Z,10Z)-hexadecatrienoyl-CoA => trans,cis,cis-2,7,10-hexadecatrienoyl-CoA in the mitochondria. MAR03458 (EC 5.3.3.8), encoded by ECI1 or ECI2. PMID 10407780, 7775433.